Cardiolipin Biosynthesis CL(12:0(3-OH)/15:0cycw5/12:0(3-OH)/15:0cycw5) (SMP0669102)

Organism: Escherichia coli (strain SMS-3-5 / SECEC)
Category: Metabolite Pathway / Metabolic
Propagated by homology from SMP0641376

Summary:
Phospholipids are membrane components in E. coli. The major phospholipids of E. coli are phosphatidylethanolamine, phosphatidylglycerol, and cardiolipin. All phospholipids contain sn-glycerol-3-phosphate esterified with fatty acids at the sn-1 and sn-2 positions. The reaction starts from a glycerone phosphate (dihydroxyacetone phosphate) produced in glycolysis. The glycerone phosphate is transformed into an sn-glycerol 3-phosphate (glycerol 3 phosphate) by NADPH-driven glycerol-3-phosphate dehydrogenase. sn-Glycerol 3-phosphate is transformed to a 1-acyl-sn-glycerol 3-phosphate (lysophosphatidic acid). This can be achieved by an sn-glycerol-3-phosphate acyltransferase that interacts either with a long-chain acyl-CoA or with an acyl-[acp]. The 1-acyl-sn-glycerol 3-phosphate is transformed into a 1,2-diacyl-sn-glycerol 3-phosphate (phosphatidic acid) through a 1-acylglycerol-3-phosphate O-acyltransferase. This compound is then converted into a CPD-diacylglycerol through a CTP phosphatidate cytididyltransferase. CPD-diacylglycerol can be transformed either into an L-1-phosphatidylserine or an L-1-phosphatidylglycerol-phosphate through a phosphatidylserine synthase or a phosphatidylglycerophosphate synthase, respectively. The L-1-phosphatidylserine transforms into L-1-phosphatidylethanolamine through a phosphatidylserine decarboxylase. On the other hand, L-1-phosphatidylglycerol-phosphate gets transformed into an L-1-phosphatidyl-glycerol through a phosphatidylglycerophosphatase. These 2 products combine to produce a cardiolipin and an ethanolamine. The L-1 phosphatidyl-glycerol can also interact with cardiolipin synthase resulting in a glycerol and a cardiolipin.

References:
PMID 18708504